One subsystem of Model Exported from COBRA Toolbox (emilpaulitz/PCM), a genome-scale metabolic model of an organism or community that the file does not name: 3 reactions and 5 genes.

- [PR0101] Isopentenyl_diphosphate <-> Dimethylallyl_diphosphate in the chloroplast. isopentenyl-diphosphate Delta3-Delta2-isomerase (EC 5.3.3.2), encoded by KIW84_033422.
- 2 [FA0705] CoA 2:0 [Acetyl coenzyme A] + 4 H+, proton <-> CoA + Acetoacetyl-CoA in the chloroplast. acetyl-CoA:acetyl-CoA C-acetyltransferase (EC 2.3.1.16, 2.3.1.9), encoded by lcl_JAMSHJ010000002.1_prot_KAI5432613.1_108. Evidence and GPR from Uniprot or BRENDA
- H2O, water + [FA0705] CoA 2:0 [Acetyl coenzyme A] + Acetoacetyl-CoA -> CoA + (S)-3-Hydroxy-3-methylglutaryl-CoA in the chloroplast. acetyl-CoA:acetoacetyl-CoA C-acetyltransferase (thioester-hydrolysing, carboxymethyl-forming) (EC 2.3.3.10), encoded by Potri.003G120300 or Potri.001G111700 or Potri.003G120400. Evidence and GPR from Uniprot or BRENDA

Genes: KIW84_033422, lcl_JAMSHJ010000002.1_prot_KAI5432613.1_108, Potri.003G120300, Potri.001G111700, Potri.003G120400

Subsystem: MetaCyc:mevalonate pathway I (eukaryotes and bacteria)